Glycerolipid metabolism in Streptococcus suis D9
Subsystem of Path2Models BMID000000142756, a genome-scale metabolic model of Streptococcus suis D9. It holds 10 reactions and 12 genes.
The model assigns no subsystems; reactions are grouped by the KEGG pathway of their KEGG reaction, so a group may be only a fragment of its pathway. Arrows are two-way because the pipeline did not curate directions.

1. ATP:(R)-glycerate 3-phosphotransferase (MNXR2756_i), EC 2.7.1.31
   H(+) + 3-phospho-D-glycerate + ADP ⇌ D-glycerate + ATP  (intracellular)
   Genes: SSUD9_1514

2. UDPglucose:1,2-diacylglycerol 3-D-glucosyltransferase (MNXR57071_i), EC 2.4.1.157
   H(+) + UDP + 3-D-Glucosyl-1,2-diacylglycerol ⇌ UDP-D-glucose(2-) + 1,2-diacyl-sn-glycerol  (intracellular)
   Genes: SSUD9_0619

3. ATP:1,2-diacylglycerol 3-phosphotransferase (MNXR1417_i), EC 2.7.1.107
   H(+) + a 1,2-diacylglycerol-3-phosphate + ADP ⇌ ATP + 1,2-diacyl-sn-glycerol  (intracellular)
   Genes: SSUD9_0586

4. 1,2-diacyl-sn-glycerol 3-phosphate phosphohydrolase (MNXR4097_i), EC 3.1.3.4, 3.1.3.81
   1,2-diacyl-sn-glycerol + phosphate ⇌ a 1,2-diacylglycerol-3-phosphate + H2O  (intracellular)
   Genes: SSUD9_0586

5. acyl-CoA:1-acyl-sn-glycerol-3-phosphate 2-O-acyltransferase (MNXR7806_i), EC 2.3.1.51
   a 1,2-diacylglycerol-3-phosphate + CoA ⇌ 1-acyl-sn-glycerol 3-phosphate + acyl-CoA  (intracellular)
   Genes: SSUD9_0821

6. acyl-CoA:sn-glycerol-3-phosphate 1-O-acyltransferase (MNXR6027_i), EC 2.3.1.15
   CoA + 1-acyl-sn-glycerol 3-phosphate ⇌ acyl-CoA + sn-glycerol 3-phosphate(2-)  (intracellular)
   Genes: SSUD9_0026 or SSUD9_0913

7. ATP:glycerone phosphotransferase (MNXR1537_i), EC 2.7.1.29
   H(+) + ADP + glycerone phosphate ⇌ ATP + glycerone  (intracellular)
   Genes: SSUD9_1973 or SSUD9_1975 or SSUD9_1976

8. glycerol:NAD+ 2-oxidoreductase (MNXR2755_i), EC 1.1.1.1, 1.1.1.14, 1.1.1.287, 1.1.1.6, 1.1.99.22
   H(+) + NADH(2-) + glycerone ⇌ NAD(+) + alditol  (intracellular)
   Genes: SSUD9_0884

9. glycerol:NADP+ 2-oxidoreductase (glycerone-forming) (MNXR6857_i), EC 1.1.1.-, 1.1.1.156
   H(+) + glycerone + NADPH ⇌ NADP(+) + alditol  (intracellular)
   Genes: SSUD9_0884

10. Digalactosyl-diacylglycerol galactohydrolase (MNXR36039_i), EC 3.2.1.22
   3-[alpha-D-galactosyl-(1->6)-beta-D-galactosyl]-1,2-diacyl-sn-glycerol + H2O ⇌ D-galactopyranose + 1,2-diacyl-3-beta-D-galactosyl-sn-glycerol  (intracellular)
   Genes: SSUD9_0177 or SSUD9_1551

Genes: SSUD9_1514, SSUD9_0619, SSUD9_0821, SSUD9_0026, SSUD9_0913, SSUD9_1973, SSUD9_1975, SSUD9_1976, SSUD9_0884, SSUD9_0177, SSUD9_1551, SSUD9_0586